Cardiolipin Biosynthesis CL(i-13:0/16:0/23:0/i-24:0) (SMP0315448)

Organism: Mus musculus
Category: Metabolite Pathway / Metabolic

Description:
Cardiolipin (CL) is an important component of the inner mitochondrial membrane where it constitutes about 20% of the total lipid composition. It is essential for the optimal function of numerous enzymes that are involved in mitochondrial energy metabolism (Wikipedia). Cardiolipin biosynthesis occurs mainly in the mitochondria, but there also exists an alternative synthesis route for CDP-diacylglycerol that takes place in the endoplasmic reticulum. This second route may supplement this pathway. All membrane-localized enzymes are coloured dark green in the image. First, dihydroxyacetone phosphate (or glycerone phosphate) from glycolysis is used by the cytosolic enzyme glycerol-3-phosphate dehydrogenase [NAD(+)] to synthesize sn-glycerol 3-phosphate. Second, the mitochondrial outer membrane enzyme glycerol-3-phosphate acyltransferase esterifies an acyl-group to the sn-1 position of sn-glycerol 3-phosphate to form 1-acyl-sn-glycerol 3-phosphate (lysophosphatidic acid or LPA). Third, the enzyme 1-acyl-sn-glycerol-3-phosphate acyltransferase converts LPA into phosphatidic acid (PA or 1,2-diacyl-sn-glycerol 3-phosphate) by esterifying an acyl-group to the sn-2 position of the glycerol backbone. PA is then transferred to the inner mitochondrial membrane to continue cardiolipin synthesis. Fourth, magnesium-dependent phosphatidate cytidylyltransferase catalyzes the conversion of PA into CDP-diacylglycerol. Fifth, CDP-diacylglycerol--glycerol-3-phosphate 3-phosphatidyltransferase synthesizes phosphatidylglycerophosphate (PGP). Sixth, phosphatidylglycerophosphatase and protein-tyrosine phosphatase dephosphorylates PGP to form phosphatidylglycerol (PG). Last, cardiolipin synthase catalyzes the synthesis of cardiolipin by transferring a phosphatidyl group from a second CDP-diacylglycerol to PG. It requires a divalent metal cation cofactor.

References:
PMID 3027100, PMID 3755721, PMID 3015943, PMID 1721057, PMID 16682971, PMID 16141072